Riboflavin metabolism in Saccharomyces cerevisiae S288C
Subsystem of iFF708 (TelmaAfonso/DeYeast), a genome-scale metabolic model of Saccharomyces cerevisiae S288C. It holds 11 reactions and 6 genes.

- GTP_C10H16N5O14P3 => 2,5-diamino-6-hydroxy-4-(5'-phosphoribosylamino)-pyrimidine_C9H16N5O8P + diphosphate_H4O7P2 + formate_CH2O2 in the cytosol. GTP cyclohydrolase-2 (EC 3.5.4.25), encoded by RIB1.
- 2,5-diamino-6-hydroxy-4-(5'-phosphoribosylamino)-pyrimidine_C9H16N5O8P => NH3_H3N + 5-amino-6-(5-phosphoribosylamino)uracil_C9H15N4O9P in the cytosol. 5-amino-6-(5-phosphoribosylamino)uracil reductase (EC 1.1.1.193), encoded by RIB7.
- NADPH_C21H30N7O17P3 + 5-amino-6-(5-phosphoribosylamino)uracil_C9H15N4O9P => 5-amino-6-(5'-phosphoribitylamino)uracil_C9H17N4O9P + NADP(+)_C21H28N7O17P3 in the cytosol. 5-amino-6-(5-phosphoribosylamino)uracil reductase (EC 1.1.1.193), encoded by RIB7.
- 5-amino-6-(5'-phosphoribitylamino)uracil_C9H17N4O9P => phosphate_H3O4P + 4-(1-D-ribitylamino)-5-amino-2,6-dihydroxypyrimidine_C9H16N4O6 in the cytosol. Pyrimidine phosphatase, no gene assigned.
- 4-(1-D-ribitylamino)-5-amino-2,6-dihydroxypyrimidine_C9H16N4O6 + 3,4-dihydroxy-2-butanone 4-phosphate_C4H9O6P => phosphate_H3O4P + 6,7-dimethyl-8-(1-D-ribityl)lumazine_C13H18N4O6 in the cytosol. Riboflavin synthase alpha chain (EC 2.5.1.9), encoded by RIB5.
- ATP_C10H16N5O13P3 + riboflavin_C17H20N4O6 => ADP_C10H15N5O10P2 + FMN_C17H21N4O9P in the mitochondrion. Riboflavin kinase (EC 2.7.1.26), encoded by FMN1.
- ATP_C10H16N5O13P3 + FMN_C17H21N4O9P => FAD_C27H33N9O15P2 + diphosphate_H4O7P2 in the mitochondrion. FAD synthetase (EC 2.7.7.2), no gene assigned.
- D-ribulose 5-phosphate_C5H11O8P => 3,4-dihydroxy-2-butanone 4-phosphate_C4H9O6P + formate_CH2O2 in the cytosol. 3,4-dihydroxy-2-butanone-4-phosphate synthase, no gene assigned.
- riboflavin_C17H20N4O6 + ATP_C10H16N5O13P3 => FMN_C17H21N4O9P + ADP_C10H15N5O10P2 in the cytosol. Riboflavin kinase (EC 2.7.1.26), encoded by FMN1.
- ATP_C10H16N5O13P3 + FMN_C17H21N4O9P => diphosphate_H4O7P2 + FAD_C27H33N9O15P2 in the cytosol. FAD synthetase (EC 2.7.7.2), encoded by FAD1.
- FMN_C17H21N4O9P => riboflavin_C17H20N4O6 + phosphate_H3O4P in the cytosol. Acid phosphatase PHO11 (EC 3.1.3.2), encoded by PHO11.

Genes: RIB1, RIB5, FMN1, FAD1, PHO11, RIB7